Acidaminococcus fermentans DSM 20731 (complicatedZ/CGP): Amino sugar and nucleotide sugar metabolism
Organism: Acidaminococcus fermentans DSM 20731
38 reactions and 22 genes.
The model file names no subsystems; reactions are grouped by the subsystem or pathway that their identifiers have in BiGG, VMH, KEGG or MetaCyc, so a group may be only a fragment of its pathway.

- N,N-diacetylchitobiose + H2O => 2 N-acetyl-D-glucosamine in the cytosol. Hexosaminidase (EC 3.2.1.52), encoded by g.2555.peg.352. MetaNetX MNXR5635.
- 2 N-acetyl-D-glucosamine => N,N-diacetylchitobiose + H2O in the cytosol. Hexosaminidase (EC 3.2.1.52), encoded by g.2555.peg.352. MetaNetX MNXR5635.
- N-acetyl-D-glucosamine => N-acetyl-D-mannosamine in the cytosol. N-Acetylglucosamine 2-Epimerase (EC 5.1.3.8), encoded by HMPREF0015_RS00085. KEGG R01207; MetaNetX MNXR95247.
- N-acetyl-D-mannosamine + H+ + UDP => H2O + UDP-N-acetyl-alpha-D-glucosamine(2-) in the cytosol. UDP-N-acetyl-D-glucosamine 2-epimerase (Hydrolysis) (EC 3.2.1.183, 5.1.3.14, 5.1.3.7), encoded by g.2555.peg.828. KEGG R00414; MetaNetX MNXR105025.
- H2O + UDP-N-acetyl-alpha-D-glucosamine(2-) => N-acetyl-D-mannosamine + H+ + UDP in the cytosol. UDP-N-acetyl-D-glucosamine 2-epimerase (Hydrolysis) (EC 3.2.1.183, 5.1.3.14, 5.1.3.7), encoded by g.2555.peg.828. KEGG R00414; MetaNetX MNXR105025.
- N-acetyl-D-mannosamine => N-acetyl-D-glucosamine in the cytosol. N-Acetylglucosamine 2-Epimerase (EC 5.1.3.8), encoded by HMPREF0015_RS00085. KEGG R01207; MetaNetX MNXR95247.
- UDP-N-acetyl-alpha-D-glucosamine(2-) => UDP-N-acetyl-D-galactosamine(2-) in the cytosol. UDP-N-Acetylglucosamine 4-Epimerase (EC 5.1.3.7), encoded by g.2555.peg.1372 or g.2555.peg.64. MetaNetX MNXR55978.
- UDP-N-acetyl-D-galactosamine(2-) => UDP-N-acetyl-alpha-D-glucosamine(2-) in the cytosol. UDP-N-Acetylglucosamine 4-Epimerase (EC 5.1.3.7), encoded by g.2555.peg.1372 or g.2555.peg.64. MetaNetX MNXR55978.
- Phosphoenolpyruvate + UDP-N-acetyl-alpha-D-glucosamine(2-) => phosphate + UDP-N-acetyl-3-O-(1-carboxyvinyl)-D-glucosamine in the cytosol. UDP-N-acetylglucosamine 1-carboxyvinyltransferase (EC 2.5.1.7), encoded by g.2555.peg.988. MetaNetX MNXR55980.
- phosphate + UDP-N-acetyl-3-O-(1-carboxyvinyl)-D-glucosamine => Phosphoenolpyruvate + UDP-N-acetyl-alpha-D-glucosamine(2-) in the cytosol. UDP-N-acetylglucosamine 1-carboxyvinyltransferase (EC 2.5.1.7), encoded by g.2555.peg.988. MetaNetX MNXR55980.
- UDP-N-acetyl-alpha-D-glucosamine(2-) => UDP-N-acetyl-D-mannosamine in the cytosol. UDP-N-acetylglucosamine 2-epimerase (EC 5.1.3.14), encoded by g.2555.peg.828. MetaNetX MNXR55976.
- UDP-N-acetyl-D-mannosamine => UDP-N-acetyl-alpha-D-glucosamine(2-) in the cytosol. UDP-N-acetylglucosamine 2-epimerase (EC 5.1.3.14), encoded by g.2555.peg.828. MetaNetX MNXR55976.
- L-arabinose + ATP => ADP + beta-L-Arabinose 1-phosphate in the cytosol. ATP:L-arabinose 1-phosphotransferase, encoded by M018_RS0119195 or WP_009895449.1.
- ADP + beta-L-Arabinose 1-phosphate => L-arabinose + ATP in the cytosol. ATP:L-arabinose 1-phosphotransferase, encoded by M018_RS0119195 or WP_009895449.1.
- CDP-3,6-dideoxy-D-glucose => CDP-3,6-dideoxy-D-mannose in the cytosol. CDP-3,6-dideoxy-D-glucose 2-epimerase, encoded by WP_003437003.1 or M018_RS0117660.
- CDP-3,6-dideoxy-D-mannose => CDP-3,6-dideoxy-D-glucose in the cytosol. CDP-3,6-dideoxy-D-glucose 2-epimerase, encoded by WP_003437003.1 or M018_RS0117660.
- CDP-4-dehydro-3-6-dideoxy-D-glucose + H2O + NAD+ => CDP-4-dehydro-6-deoxy-D-glucose + H+ + NADH in the cytosol. CDP-4-dehydro-3,6-dideoxy-D-glucose:NAD+ 3-oxydoreductase, encoded by WP_003434082.1.
- CDP-4-dehydro-6-deoxy-D-glucose + H+ + NADH => CDP-4-dehydro-3-6-dideoxy-D-glucose + H2O + NAD+ in the cytosol. CDP-4-dehydro-3,6-dideoxy-D-glucose:NAD+ 3-oxydoreductase, encoded by WP_003434082.1.
- CDP-4-dehydro-3-6-dideoxy-D-glucose + H2O + NADP+ => CDP-4-dehydro-6-deoxy-D-glucose + H+ + NADPH in the cytosol. CDP-4-dehydro-3,6-dideoxy-D-glucose:NADP+ 3-oxydoreductase, encoded by WP_003434082.1.
- CDP-4-dehydro-6-deoxy-D-glucose + H+ + NADPH => CDP-4-dehydro-3-6-dideoxy-D-glucose + H2O + NADP+ in the cytosol. CDP-4-dehydro-3,6-dideoxy-D-glucose:NADP+ 3-oxydoreductase, encoded by WP_003434082.1.
- UDP-N-acetyl-D-glucosaminouronate => UDP-N-acetyl-D-galactosaminuronic acid in the cytosol. UDP-N-acetyl-D-glucosaminuronate 4-epimerase, encoded by HMPREF1035_RS01495.
- UDP-N-acetyl-D-galactosaminuronic acid => UDP-N-acetyl-D-glucosaminouronate in the cytosol. UDP-N-acetyl-D-glucosaminuronate 4-epimerase, encoded by HMPREF1035_RS01495.
- ATP + D-Galacturonate => ADP + D-Galacturonate 1-phosphate in the cytosol. ATP:D-galacturonate 1-phosphotransferase, encoded by WP_003436982.1 or M018_RS0112935.
- ADP + D-Galacturonate 1-phosphate => ATP + D-Galacturonate in the cytosol. ATP:D-galacturonate 1-phosphotransferase, encoded by WP_003436982.1 or M018_RS0112935.
- Uridine 5-diphospho-beta-(4-deoxy-4-formamido-L-arabinose) + Undecaprenyl phosphate => Undecaprenyl phosphate alpha-L-Ara4FN + UDP in the cytosol. UDP-4-deoxy-4-formamido-L-arabinose:undecaprenyl-phosphate 4-deoxy-4-formamido-L-arabinosyltransferase, encoded by C985_RS00250.
- Undecaprenyl phosphate alpha-L-Ara4FN + UDP => Uridine 5-diphospho-beta-(4-deoxy-4-formamido-L-arabinose) + Undecaprenyl phosphate in the cytosol. UDP-4-deoxy-4-formamido-L-arabinose:undecaprenyl-phosphate 4-deoxy-4-formamido-L-arabinosyltransferase, encoded by C985_RS00250.
- H+ + 5,6,7,8-Tetrahydrofolate + Uridine 5-diphospho-beta-(4-deoxy-4-formamido-L-arabinose) => 10-Formyltetrahydrofolate + UDP-4-amino-4-deoxy-L-arabinose in the cytosol. UDP-4-amino-4-deoxy-L-arabinose formyltransferase, encoded by WP_004584814.1.
- 10-Formyltetrahydrofolate + UDP-4-amino-4-deoxy-L-arabinose => H+ + 5,6,7,8-Tetrahydrofolate + Uridine 5-diphospho-beta-(4-deoxy-4-formamido-L-arabinose) in the cytosol. UDP-4-amino-4-deoxy-L-arabinose formyltransferase, encoded by WP_004584814.1.
- N-acetyl-D-glucosamine 6-phosphate(2-) => N-Acetyl-D-glucosamine 1-phosphate in the cytosol. Phosphoacetylglucosamine Mutase (EC 5.4.2.3), encoded by g.2555.peg.1452. MetaNetX MNXR95250.
- N-Acetyl-D-glucosamine 1-phosphate => N-acetyl-D-glucosamine 6-phosphate(2-) in the cytosol. Phosphoacetylglucosamine Mutase (EC 5.4.2.3), encoded by g.2555.peg.1452. MetaNetX MNXR95250.
- N-acetyl-D-glucosamine 6-phosphate(2-) => N-acetyl-D-mannosamine 6-phosphate(2-) in the cytosol. N-acetylmannosamine 6-phosphate epimerase (EC 5.1.3.9), encoded by HMPREF0015_RS13090. MetaNetX MNXR81674.
- N-acetyl-D-mannosamine 6-phosphate(2-) => N-acetyl-D-glucosamine 6-phosphate(2-) in the cytosol. N-acetylmannosamine 6-phosphate epimerase (EC 5.1.3.9), encoded by HMPREF0015_RS13090. MetaNetX MNXR81674.
- UDP-L-arabinose => UDP-alpha-D-xylose(2-) in the cytosol. UDP-L-arabinose 4-epimerase, encoded by YP_003614592.1.
- UDP-alpha-D-xylose(2-) => UDP-L-arabinose in the cytosol. UDP-L-arabinose 4-epimerase, encoded by YP_003614592.1.
- UDPglucose => H2O + UDP-4-dehydro-6-deoxy-D-glucose in the cytosol. UDP-glucose 4,6-hydro-lyase (UDP-4-dehydro-6-deoxy-D-glucose-forming), encoded by WP_002512680.1 or TIIST44_RS04455.
- H2O + UDP-4-dehydro-6-deoxy-D-glucose => UDPglucose in the cytosol. UDP-glucose 4,6-hydro-lyase (UDP-4-dehydro-6-deoxy-D-glucose-forming), encoded by WP_002512680.1 or TIIST44_RS04455.
- D-Glucosamine 1-phosphate => D-Glucosamine 6-phosphate in the cytosol. phosphoglucosamine mutase (EC 5.4.2.10), encoded by 591001.3.953_3.peg. MetaNetX MNXR4183.
- D-Glucosamine 6-phosphate => D-Glucosamine 1-phosphate in the cytosol. phosphoglucosamine mutase (EC 5.4.2.10), encoded by 591001.3.953_3.peg. MetaNetX MNXR4183.

Genes: g.2555.peg.352, M018_RS0119195, WP_009895449.1, WP_003437003.1, M018_RS0117660, WP_003434082.1, HMPREF1035_RS01495, g.2555.peg.828, g.2555.peg.1372, g.2555.peg.64, g.2555.peg.988, WP_003436982.1, M018_RS0112935, C985_RS00250, g.2555.peg.1452, YP_003614592.1, WP_004584814.1, WP_002512680.1, TIIST44_RS04455, HMPREF0015_RS00085, 591001.3.953_3.peg, HMPREF0015_RS13090